One subsystem of Luo2022 - iLJ1162-genome-scale metabolic network Shewanella oneidensis MR-1 (matthew169169/aivc), a genome-scale metabolic model of Shewanella oneidensis MR-1: 8 reactions and 12 genes.
The model file names no subsystems; reactions are grouped by the subsystem or pathway that their identifiers have in BiGG, VMH, KEGG or MetaCyc, so a group may be only a fragment of its pathway.

reaction | equation | compartment | EC | gene rule | PMID
Glycerol:NAD+ oxidoreductase | NADH + H+ + D-Glyceraldehyde -> NAD + Glycerol | cytosol | 1.1.1.72 | SO_2136 or SO_A0164 or SO_2477 or SO_1490 | -
ATP:glycerol 3-phosphotransferase | ATP + Glycerol -> ADP + H+ + Glycerol-3-phosphate | cytosol | 2.7.1.30 | SO_4230 | -
glycerol 3 phosphate acyl coa acyltransferase 16 0 | H+ + Glycerol-3-phosphate + Palmitoyl-CoA -> CoA + 1-hexadecanoyl-sn-glycerol 3-phosphate | cytosol | 2.3.1.15 | SO_4602 or (SO_1290 and SO_2779) | -
acyl-CoA:sn-glycerol-3-phosphate 1-O-acyltransferase | Glycerol-3-phosphate + Acyl-CoA -> CoA + 1-Acyl-sn-glycerol 3-phosphate | cytosol | 2.3.1.15 | SO_4602 | -
1-acylglycerol-3-phosphate O-acyltransferase | 1-Acyl-sn-glycerol 3-phosphate + Acyl-CoA -> CoA + 1,2-diacyl-sn-glycerol 3-phosphate | cytosol | 2.3.1.51 | SO_0567 | -
Glycerol:NADP+ 2-oxidoreductase | NADP + Glycerol <-> NADPH + H+ + Glycerone | cytosol | 1.1.1.156 | - | -
D-Glyceraldehyde:NAD+ oxidoreductase | H2O + NAD + D-Glyceraldehyde -> NADH + 2 H+ + Glycerate | cytosol | 1.2.1.3 | SO_3683 or SO_4480 | -
ATP:1,2-diacylglycerol 3-phosphotransferase | ATP + 1,2-Diacyl-sn-glycerol -> ADP + H+ + 1,2-diacyl-sn-glycerol 3-phosphate | cytosol | 2.7.1.107 | SO_2203 | -

Subsystem: Glycerolipid metabolism